Folate biosynthesis in Limosilactobacillus fermentum
Subsystem of Lactobacillus fermentum strain LfQi6 (Tjmoutinho/Lactobacillus), a genome-scale metabolic model of Limosilactobacillus fermentum. It holds 10 reactions and 8 genes.
The model file names no subsystems; reactions are grouped by the subsystem or pathway that their identifiers have in BiGG, VMH, KEGG or MetaCyc, so a group may be only a fragment of its pathway.

- Dihydroneopterin <=> Glycolaldehyde + 6-hydroxymethyl dihydropterin in the cytosol. 2-amino-4-hydroxy-6-(D-erythro-1,2,3-trihydroxypropyl)-7,8-dihydropteridine glycolaldehyde-lyase (EC 4.1.2.25), encoded by 1613__SBML_DOT SBML_DOT__peg_._257.
- ATP + 6-hydroxymethyl dihydropterin <=> AMP + H+ + 2-Amino-4-hydroxy-6-hydroxymethyl-7-8-dihydropteridinediphosphate in the cytosol. ATP:2-amino-4-hydroxy-6-hydroxymethyl-7,8-dihydropteridine 6'-pyrophosphotransferase (EC 2.7.6.3), encoded by 1613__SBML_DOT SBML_DOT__peg_._256.
- ABEE + 2-Amino-4-hydroxy-6-hydroxymethyl-7-8-dihydropteridinediphosphate => PPi + H+ + Dihydropteroate in the cytosol. 2-amino-4-hydroxy-6-hydroxymethyl-7,8-dihydropteridine-diphosphate:4-aminobenzoate 2-amino-4-hydroxydihydropteridine-6-methenyltransferase (EC 2.5.1.15), encoded by 1613__SBML_DOT SBML_DOT__peg_._252 or 1613__SBML_DOT SBML_DOT__peg_._1715.
- ABEE + 6-hydroxymethyl dihydropterin <=> H2O + Dihydropteroate in the cytosol. 2-amino-4-hydroxy-6-hydroxymethyl-7,8-dihydropteridine:4-aminobenzoate 2-amino-4-hydroxydihydropteridine-6-methenyltransferase (EC 2.5.1.15), encoded by 1613__SBML_DOT SBML_DOT__peg_._252 or 1613__SBML_DOT SBML_DOT__peg_._1715.
- ATP + L-Glutamate + Dihydropteroate => ADP + Phosphate + H+ + Dihydrofolate in the cytosol. 7,8-dihydropteroate:L-glutamate ligase (ADP-forming) (EC 6.3.2.12, 6.3.2.17), encoded by (1613__SBML_DOT SBML_DOT__peg_._2115 or 1613__SBML_DOT SBML_DOT__peg_._254) and (1613__SBML_DOT SBML_DOT__peg_._2115 or 1613__SBML_DOT SBML_DOT__peg_._254).
- H2O + GTP => Formamidopyrimidine nucleoside triphosphate in the cytosol. GTP 8,9-hydrolase (EC 3.5.4.16), encoded by 1613__SBML_DOT SBML_DOT__peg_._255.
- H2O + Formamidopyrimidine nucleoside triphosphate <=> Formate + H+ + 2,5-Diaminopyrimidine nucleoside triphosphate in the cytosol. formamidopyrimidine nucleoside triphosphate amidohydrolase (EC 3.5.4.16), encoded by 1613__SBML_DOT SBML_DOT__peg_._255.
- 2,5-Diaminopyrimidine nucleoside triphosphate <=> 2,5-Diamino-6-(5'-triphosphoryl-3',4'-trihydroxy-2'-oxopentyl)- amino-4-oxopyrimidine in the cytosol. 2,5-Diaminopyrimidine nucleoside triphosphate mutase (EC 3.5.4.16), encoded by 1613__SBML_DOT SBML_DOT__peg_._255.
- 2,5-Diamino-6-(5'-triphosphoryl-3',4'-trihydroxy-2'-oxopentyl)- amino-4-oxopyrimidine => H2O + 7,8-Dihydroneopterin 3'-triphosphate in the cytosol. 2-Amino-4-hydroxy-6-(erythro-1,2,3-trihydroxypropyl) dihydropteridine triphosphate hydrolase (EC 3.5.4.16), encoded by 1613__SBML_DOT SBML_DOT__peg_._255.
- ATP + L-Glutamate + Tetrahydrofolate => ADP + Phosphate + H+ + THF-L-glutamate in the cytosol. Tetrahydrofolate:L-glutamate gamma-ligase (ADP-forming) (EC 6.3.2.17), encoded by (1613__SBML_DOT SBML_DOT__peg_._2115 or 1613__SBML_DOT SBML_DOT__peg_._254) and (1613__SBML_DOT SBML_DOT__peg_._2115 or 1613__SBML_DOT SBML_DOT__peg_._254).

Genes: 1613__SBML_DOT, SBML_DOT__peg_._252, SBML_DOT__peg_._1715, SBML_DOT__peg_._257, SBML_DOT__peg_._255, SBML_DOT__peg_._256, SBML_DOT__peg_._2115, SBML_DOT__peg_._254